Path2Models BMID000000140635: Purine metabolism
Organism: Clostridium perfringens (strain 13 / Type A)
74 reactions and 68 genes.
The model assigns no subsystems; reactions are grouped by the KEGG pathway of their KEGG reaction, so a group may be only a fragment of its pathway. Arrows are two-way because the pipeline did not curate directions.

reaction | equation | compartment | EC | gene rule | PMID
MNXR4545_i: ATP:pyruvate 2-O-phosphotransferase | pyruvate + ATP <-> H(+) + ADP + phosphoenolpyruvate | intracellular | 2.7.1.40 | CPE0362 or CPE1025 or CPE2149 or CPE1972 | -
MNXR59149_i: GTP:pyruvate 2-O-phosphotransferase | H(+) + pyruvate + GTP <-> H(+) + GDP(2-) + phosphoenolpyruvate | intracellular | 2.7.1.40 | CPE0362 or CPE1025 or CPE2149 or CPE1972 | -
MNXR55888_i: 2'-Deoxyguanosine 5'-diphosphate:oxidized-thioredoxin 2'-oxidoreductase | thioredoxin + GDP(2-) <-> thioredoxin disulfide + H2O + dGDP | intracellular | 1.17.4.1 | CPE2360 or CPE2361 | -
MNXR55214_i: ATP:dGMP phosphotransferase | dGDP + ADP <-> ATP + dGMP(2-) | intracellular | 2.7.4.12, 2.7.4.8 | CPE1748 | -
MNXR3894_i: 2'-Deoxyguanosine 5'-triphosphate diphosphohydrolase | H2O + dGTP(3-) <-> H(+) + diphosphate(3-) + dGMP(2-) | intracellular | 3.5.4.25, 3.6.1.-, 3.6.1.19, 3.6.1.23, 3.6.1.55, 3.6.1.56 | CPE2253 | -
MNXR55597_i: 5-phosphoribosylamine:diphosphate phospho-alpha-D-ribosyltransferase (glutamate-amidating) | H2O + L-glutamine zwitterion + 5-phosphoribosyl diphosphate <-> diphosphate(3-) + 5-phosphonato-D-ribosylaminium(1-) + L-glutamate | intracellular | 2.4.2.14 | CPE0683 | -
MNXR32727_i: Xanthosine-5'-phosphate:L-glutamine amido-ligase (AMP-forming) | H2O + 5'-xanthylate(2-) + ATP + L-glutamine zwitterion <-> 2 H(+) + diphosphate(3-) + GMP(3-) + AMP + L-glutamate | intracellular | 6.3.4.1, 6.3.5.2 | CPE2275 | -
MNXR55855_i: 5'-Phosphoribosylformylglycinamide:L-glutamine amido-ligase (ADP-forming) | H2O + ATP + L-glutamine zwitterion + N(2)-formyl-N(1)-(5-phospho-D-ribosyl)glycinamide(2-) <-> H(+) + 2-(Formamido)-N1-(5-prime-phosphoribosyl)acetamidine + ADP + L-glutamate + phosphate | intracellular | 6.3.5.3 | CPE0680 | -
MNXR55853_i: 2-(Formamido)-N1-(5-phosphoribosyl)acetamidine cyclo-ligase (ADP-forming) | H(+) + ATP + 2-(Formamido)-N1-(5-prime-phosphoribosyl)acetamidine <-> H(+) + 5-amino-1-(5-phosphonato-D-ribosyl)imidazol-3-ium + ADP + phosphate | intracellular | 6.3.3.1 | CPE0684 | -
MNXR2788_i: Xanthosine-5'-phosphate:ammonia ligase (AMP-forming) | 2 H(+) + diphosphate(3-) + GMP(3-) + AMP <-> NH4(+) + 5'-xanthylate(2-) + ATP | intracellular | 6.3.4.1, 6.3.5.2 | CPE2275 | -
MNXR1403_i: Deoxyadenosine aminohydrolase | H(+) + H2O + 2'-deoxyadenosine <-> NH4(+) + 2'-deoxyinosine | intracellular | 3.5.4.17, 3.5.4.4 | CPE2506 | -
MNXR4527_i: Deoxyinosine:orthophosphate ribosyltransferase | hypoxanthine + 2-deoxy-alpha-D-ribose 1-phosphate(2-) <-> phosphate + 2'-deoxyinosine | intracellular | 2.4.2.1, 2.4.2.4 | CPE0398 or CPE1398 or CPE2495 | -
MNXR466_i: Adenosine aminohydrolase | H(+) + H2O + adenosine <-> NH4(+) + inosine | intracellular | 3.5.4.4 | CPE2506 | -
MNXR4526_i: inosine:phosphate alpha-D-ribosyltransferase | hypoxanthine + alpha-D-ribose 1-phosphate(2-) <-> inosine + phosphate | intracellular | 2.4.2.1, 2.4.2.15, 2.4.2.44 | CPE0398 or CPE1398 or CPE2495 | -
MNXR473_i: Adenine aminohydrolase | H(+) + adenine + H2O <-> NH4(+) + hypoxanthine | intracellular | 3.5.4.2 | CPE1268 | -
MNXR55640_i: IMP:diphosphate phospho-D-ribosyltransferase | hypoxanthine + 5-phosphoribosyl diphosphate <-> diphosphate(3-) + IMP(2-) | intracellular | 2.4.2.8 | CPE1960 or CPE2471 | -
MNXR54990_i: IMP:L-aspartate ligase (GDP-forming) | H(+) + IMP(2-) + L-aspartate(1-) + GTP <-> 2 H(+) + GDP(2-) + N(6)-(1,2-dicarboxylatoethyl)-AMP(4-) + phosphate | intracellular | 6.3.4.4 | CPE2622 | -
MNXR514_i: N6-(1,2-dicarboxyethyl)AMP AMP-lyase (fumarate-forming) | AMP + fumarate(2-) <-> N(6)-(1,2-dicarboxylatoethyl)-AMP(4-) | intracellular | 4.3.2.2 | CPE1668 | -
MNXR55568_i: ATP:GMP phosphotransferase | H(+) + GMP(3-) + ATP <-> GDP(2-) + ADP | intracellular | 2.7.4.8 | CPE1748 | -
MNXR59154_i: polyribonucleotide:phosphate guanylyltransferase | A 3'-phosphopolynucleotide + phosphate <-> GDP(2-) + A 3'-phosphopolynucleotide | intracellular | 2.7.7.8 | CPE1680 | -
MNXR59152_i: polyribonucleotide:phosphate adenylyltransferase | A 3'-phosphopolynucleotide + phosphate <-> A 3'-phosphopolynucleotide + ADP | intracellular | 2.7.7.8 | CPE1680 | -
MNXR59150_i: ATP:polynucleotide adenylyltransferase | ATP + A 3'-phosphopolynucleotide <-> diphosphate(3-) + A 3'-phosphopolynucleotide | intracellular | 2.7.7.19, 2.7.7.48, 2.7.7.6 | CPE1747 or CPE2376 or CPE2412 or CPE2413 | -
MNXR59156_i: GTP:RNA guanylyltransferase (DNA-directed) | A 3'-phosphopolynucleotide + GTP <-> diphosphate(3-) + A 3'-phosphopolynucleotide | intracellular | 2.7.7.48, 2.7.7.6 | CPE1747 or CPE2376 or CPE2412 or CPE2413 | -
MNXR485_i: ATP diphosphate-lyase (cyclizing; 3',5'-cyclic-AMP-forming) | ATP <-> diphosphate(3-) + 3',5'-cyclic AMP(1-) | intracellular | 4.6.1.1 | CPE1352 | -
MNXR14582_i: Deoxyadenosine 5'-triphosphate:DNA deoxynucleotidyltransferase (DNA-directed) | diphosphate(3-) + DNA <-> dATP + DNA | intracellular | 2.7.7.7 | CPE0002 or CPE0045 or CPE0360 or CPE1401 or CPE1691 or CPE1994 or CPE2043 or CPE2449 | -
MNXR4645_i: 2'-Deoxyadenosine 5'-triphosphate:oxydized-thioredoxin 2'-oxidoreductase | thioredoxin + ATP <-> thioredoxin disulfide + H2O + dATP | intracellular | 1.17.4.2 | CPE0917 or CPE2507 | -
MNXR55765_i: ATP:dADP phosphotransferase | ATP + dADP <-> dATP + ADP | intracellular | 2.7.4.6 | CPE1972 or CPE0362 or CPE1025 or CPE2149 | -
MNXR59224_i: dATP:pyruvate 2-O-phosphotransferase | pyruvate + dATP <-> H(+) + dADP + phosphoenolpyruvate | intracellular | 2.7.1.40 | CPE0362 or CPE1025 or CPE2149 or CPE1972 | -
MNXR55886_i: 2'-Deoxyadenosine 5'-diphosphate:oxidized-thioredoxin 2'-oxidoreductase | thioredoxin + ADP <-> thioredoxin disulfide + H2O + dADP | intracellular | 1.17.4.1 | CPE2360 or CPE2361 | -
MNXR55198_i: ATP:dAMP phosphotransferase | dADP + ADP <-> ATP + dAMP | intracellular | 2.7.4.11, 2.7.4.3 | CPE2384 | -
MNXR4647_i: 2'-Deoxyguanosine 5'-triphosphate:oxydized-thioredoxin 2'-oxidoreductase | thioredoxin + GTP <-> thioredoxin disulfide + H2O + dGTP(3-) | intracellular | 1.17.4.2 | CPE0917 or CPE2507 | -
MNXR55762_i: ATP:dGDP phosphotransferase | H(+) + ATP + dGDP <-> dGTP(3-) + ADP | intracellular | 2.7.4.6 | CPE1972 or CPE0362 or CPE1025 or CPE2149 | -
MNXR14583_i: Deoxyguanosine 5'-triphosphate:DNA deoxynucleotidyltransferase (DNA-directed) | diphosphate(3-) + DNA <-> dGTP(3-) + DNA | intracellular | 2.7.7.7 | CPE0002 or CPE0045 or CPE0360 or CPE1401 or CPE1691 or CPE1994 or CPE2043 or CPE2449 | -
MNXR3905_i: dGTP triphosphohydrolase | H2O + dGTP(3-) <-> H(+) + triphosphate(4-) + 2'-deoxyguanosine | intracellular | 3.1.5.1 | CPE2009 | -
MNXR4525_i: Deoxyguanosine:orthophosphate ribosyltransferase | guanine + 2-deoxy-alpha-D-ribose 1-phosphate(2-) <-> 2'-deoxyguanosine + phosphate | intracellular | 2.4.2.1, 2.4.2.4 | CPE0398 or CPE1398 or CPE2495 | -
MNXR59293_i: dGTP:pyruvate 2-O-phosphotransferase | pyruvate + dGTP(3-) <-> H(+) + dGDP + phosphoenolpyruvate | intracellular | 2.7.1.40 | CPE0362 or CPE1025 or CPE2149 or CPE1972 | -
MNXR54984_i: AMP:diphosphate phospho-D-ribosyltransferase | adenine + 5-phosphoribosyl diphosphate <-> diphosphate(3-) + AMP | intracellular | 2.4.2.7, 2.4.2.8 | CPE1939 | -
MNXR56050_i: XMP:pyrophosphate phosphoribosyltransferase | 9H-xanthine + 5-phosphoribosyl diphosphate <-> diphosphate(3-) + 5'-xanthylate(2-) | intracellular | 2.4.2.22, 2.4.2.8 | CPE1960 or CPE2471 or CPE0335 or CPE1292 | -
MNXR55611_i: GMP:diphosphate 5-phospho-alpha-D-ribosyltransferase | guanine + 5-phosphoribosyl diphosphate <-> diphosphate(3-) + GMP(3-) | intracellular | 2.4.2.22, 2.4.2.7, 2.4.2.8 | CPE1960 or CPE2471 or CPE0335 or CPE1292 or CPE1939 | -
MNXR3897_i: GTP diphosphohydrolase (diphosphate-forming) | H2O + GTP <-> H(+) + diphosphate(3-) + GMP(3-) | intracellular | 3.5.4.25, 3.6.1.19, 3.6.1.55, 3.6.1.8, 3.6.1.9 | CPE2253 | -
MNXR3904_i: Inosine 5'-triphosphate pyrophosphohydrolase | H2O + ITP(3-) <-> H(+) + diphosphate(3-) + IMP(2-) | intracellular | 3.6.1.-, 3.6.1.19, 3.6.1.8 | CPE2253 | -
MNXR3100_i: IMP:NAD+ oxidoreductase | H(+) + NADH(2-) + 5'-xanthylate(2-) <-> IMP(2-) + H2O + NAD(+) | intracellular | 1.1.1.205 | CPE2276 | -
MNXR3099_i: IMP 1,2-hydrolase (decyclizing) | IMP(2-) + H2O <-> 5-formamido-1-(5-phospho-D-ribosyl)imidazole-4-carboxamide(2-) | intracellular | 2.1.2.3, 3.5.4.10 | CPE0686 | -
MNXR588_i: 10-Formyltetrahydrofolate:5'-phosphoribosyl-5-amino-4-imidazolecarboxamide formyltransferase | 10-formyltetrahydrofolate(2-) + 5-amino-1-(5-phospho-D-ribosyl)imidazole-4-carboxamide(2-) <-> 5-formamido-1-(5-phospho-D-ribosyl)imidazole-4-carboxamide(2-) + (6S)-5,6,7,8-tetrahydrofolate | intracellular | 2.1.2.3 | CPE0686 or CPE0685 or CPE2469 | -
MNXR589_i: 5-formaminoimidazole-4-carboxamide-1-beta-D-ribofuranosyl 5'-monophosphate synthetase | ATP + 5-amino-1-(5-phospho-D-ribosyl)imidazole-4-carboxamide(2-) + formate <-> 5-formamido-1-(5-phospho-D-ribosyl)imidazole-4-carboxamide(2-) + ADP + phosphate | intracellular | 6.3.4.- | CPE0686 | -
MNXR2551_i: 10-Formyltetrahydrofolate:5'-phosphoribosylglycinamide formyltransferase | H(+) + N(2)-formyl-N(1)-(5-phospho-D-ribosyl)glycinamide(2-) + (6S)-5,6,7,8-tetrahydrofolate <-> 10-formyltetrahydrofolate(2-) + N(1)-(5-phospho-D-ribosyl)glycinamide(1-) | intracellular | 2.1.2.2 | CPE0685 or CPE0686 or CPE2469 | -
MNXR4421_i: 5-Phospho-D-ribosylamine:glycine ligase (ADP-forming) | H(+) + N(1)-(5-phospho-D-ribosyl)glycinamide(1-) + ADP + phosphate <-> glycine + ATP + 5-phosphonato-D-ribosylaminium(1-) | intracellular | 6.3.4.13 | CPE0687 | -
MNXR56494_i: 5'-Inosinate phosphoribohydrolase | hypoxanthine + D-ribose 5-phosphate <-> IMP(2-) + H2O | intracellular | 3.2.2.12 | CPE1960 or CPE2471 | -
MNXR3896_i: XTP pyrophosphohydrolase | H(+) + diphosphate(3-) + 5'-xanthylate(2-) <-> XTP(3-) + H2O | intracellular | 3.6.1.-, 3.6.1.19 | CPE2253 | -
MNXR55792_i: 2'-Deoxyinosine-5'-triphosphate pyrophosphohydrolase | dITP + H2O <-> H(+) + diphosphate(3-) + dIMP | intracellular | 3.6.1.-, 3.6.1.19 | CPE2253 | -
MNXR2843_i: GTP diphosphate-lyase (cyclizing; 3',5'-cyclic-GMP-forming) | diphosphate(3-) + 3',5'-cyclic GMP(1-) <-> GTP | intracellular | 4.6.1.1, 4.6.1.2 | CPE1352 | -
MNXR54985_i: 1-(5'-Phosphoribosyl)-5-amino-4-imidazolecarboxamide:pyrophosphate phosphoribosyltransferase | 5-phosphoribosyl diphosphate + 5-amino-4-imidazolecarboxyamide <-> diphosphate(3-) + 5-amino-1-(5-phospho-D-ribosyl)imidazole-4-carboxamide(2-) | intracellular | 2.4.2.7 | CPE1939 | -
MNXR515_i: 1-(5'-Phosphoribosyl)-5-amino-4-(N-succinocarboxamide)-imidazole AMP-lyase | (2S)-2-[5-amino-1-(5-O-phosphonato-beta-D-ribosyl)imidazole-4-carboxamido]succinate <-> 5-amino-1-(5-phospho-D-ribosyl)imidazole-4-carboxamide(2-) + fumarate(2-) | intracellular | 4.3.2.2 | CPE1668 | -
MNXR55757_i: ATP:GDP phosphotransferase | H(+) + GTP + ADP <-> ATP + GDP(2-) | intracellular | 2.7.4.6, 2.7.4.8 | CPE1972 or CPE0362 or CPE1025 or CPE2149 | -
MNXR1064_i: ATP:carbamate phosphotransferase | 2 H(+) + carbamoyl phosphate(2-) + ADP <-> CO(2) + NH4(+) + ATP | intracellular | 2.7.2.2 | CPE0171 | -
MNXR55861_i: ATP:D-ribose-5-phosphate diphosphotransferase | H(+) + AMP + 5-phosphoribosyl diphosphate <-> ATP + D-ribose 5-phosphate | intracellular | 2.7.6.1 | CPE1549 or CPE2489 | -
MNXR55844_i: D-Ribose 1,5-phosphomutase | alpha-D-ribose 1-phosphate(2-) <-> D-ribose 5-phosphate | intracellular | 5.4.2.2, 5.4.2.7 | CPE0388 or CPE1873 | -
MNXR54983_i: ADP-ribose ribophosphohydrolase | H2O + ADP-D-ribose <-> 2 H(+) + AMP + D-ribose 5-phosphate | intracellular | 3.6.1.-, 3.6.1.13, 3.6.1.21, 3.6.1.53 | CPE1810 | -
MNXR4425_i: 1-(5-Phosphoribosyl)-5-amino-4-carboxyimidazole:L-aspartate ligase (ADP-forming) | H(+) + (2S)-2-[5-amino-1-(5-O-phosphonato-beta-D-ribosyl)imidazole-4-carboxamido]succinate + ADP + phosphate <-> ATP + L-aspartate(1-) + 5-amino-1-(5-phosphonato-D-ribosyl)imidazole-4-carboxylate | intracellular | 6.3.2.6 | CPE0682 | -
MNXR591_i: 5-carboxyamino-1-(5-phospho-D-ribosyl)imidazole carboxymutase | 5-amino-1-(5-phosphonato-D-ribosyl)imidazole-4-carboxylate <-> 5-carboxylatoamino-1-(5-O-phosphonato-D-ribosyl)imidazole(3-) | intracellular | 5.4.99.18 | CPE0681 | -
MNXR883_i: ATP:ADP phosphatransferase | ATP + ADP <-> ATP + ADP | intracellular | 2.4.2.12, 2.7.4.6, 3.6.4.10 | CPE1972 or CPE0362 or CPE1025 or CPE2149 | -
MNXR479_i: ATP:AMP phosphotransferase | AMP + ATP <-> 2 ADP | intracellular | 2.7.4.3 | CPE2384 | -
MNXR55766_i: ATP:IDP phosphotransferase | H(+) + ATP + IDP <-> ITP(3-) + ADP | intracellular | 2.7.4.6 | CPE1972 | -
MNXR4522_i: Adenosine:phosphate alpha-D-ribosyltransferase | adenosine + phosphate <-> adenine + alpha-D-ribose 1-phosphate(2-) | intracellular | 2.4.2.1, 2.4.2.28 | CPE0398 or CPE1398 or CPE2495 | -
MNXR4523_i: Deoxyadenosine:orthophosphate ribosyltransferase | adenine + 2-deoxy-alpha-D-ribose 1-phosphate(2-) <-> 2'-deoxyadenosine + phosphate | intracellular | 2.4.2.1, 2.4.2.4 | CPE0398 or CPE1398 or CPE2495 | -
MNXR56080_i: Adenosine ribohydrolase | H2O + adenosine <-> adenine + beta-D-ribose | intracellular | 3.2.2.1, 3.2.2.7, 3.2.2.8 | CPE0398 or CPE1398 or CPE2495 | -
MNXR4528_i: Xanthosine:orthophosphate ribosyltransferase | 9H-xanthine + alpha-D-ribose 1-phosphate(2-) <-> xanthosine + phosphate | intracellular | 2.4.2.-, 2.4.2.1 | CPE0398 or CPE1398 or CPE2495 | -
MNXR4524_i: guanosine:phosphate alpha-D-ribosyltransferase | guanine + alpha-D-ribose 1-phosphate(2-) <-> guanosine + phosphate | intracellular | 2.4.2.1, 2.4.2.15 | CPE0398 or CPE1398 or CPE2495 | -
MNXR55609_i: guanosine 3'-diphosphate 5'-triphosphate 5'-phosphohydrolase | 2 H(+) + guanosine 3',5'-bis(diphosphate) + phosphate <-> H(+) + guanosine 3'-diphosphate 5'-triphosphate + H2O | intracellular | 3.6.1.11, 3.6.1.40 | CPE1662 | -
MNXR55610_i: ATP:GTP 3'-diphosphotransferase | H(+) + AMP + guanosine 3'-diphosphate 5'-triphosphate <-> ATP + GTP | intracellular | 2.7.6.5 | CPE0654 or CPE1938 | -
MNXR37_i: 2',3'-Cyclic GMP 3'-nucleotidohydrolase | H2O + 2',3'-cyclic GMP <-> H(+) + 3'-GMP | intracellular | 3.1.4.16 | CPE2162 | -
MNXR36_i: 2',3'-Cyclic AMP 3'-nucleotidohydrolase | H2O + 2',3'-cyclic AMP <-> H(+) + 3'-AMP | intracellular | 3.1.4.16 | CPE2162 | -
MNXR55758_i: ATP:dIDP phosphotransferase | dIDP + ATP <-> dITP + ADP | intracellular | 2.7.4.6 | CPE1972 | -
MNXR892_i: ATP phosphohydrolase | H2O + ATP <-> H(+) + ADP + phosphate | intracellular | 3.6.3.6 | CPE1636 or CPE1637 or CPE1638 or CPE1639 or CPE1640 or CPE1641 or CPE1642 or CPE1643 or CPE1644 | -